Path2Models BMID000000141960: Propanoate metabolism
Organism: Xanthomonas campestris pv. campestris (strain ATCC 33913 / NCPPB 528 / LMG 568)
18 reactions and 23 genes.
The model assigns no subsystems; reactions are grouped by the KEGG pathway of their KEGG reaction, so a group may be only a fragment of its pathway. Arrows are two-way because the pipeline did not curate directions.

1. Acetyl-CoA:acetyl-CoA C-acetyltransferase (MNXR341_i), EC 2.3.1.16, 2.3.1.9
   CoA + acetoacetyl-CoA(4-) <-> 2 acetyl-CoA(4-)  (intracellular)
   Genes: XCC0194 or XCC1297

2. 3-Oxopropanoate:NAD+ oxidoreductase (decarboxylating, CoA-acetylating) (MNXR3607_i), EC 1.2.1.-, 1.2.1.18, 1.2.1.27
   CoA + 3-oxopropanoate + NAD(+) <-> NADH(2-) + CO(2) + acetyl-CoA(4-)  (intracellular)
   Genes: XCC1260 or MetaCyc_GIXZ_1259_MONOMER

3. 3-Oxopropanoate:NADP+ oxidoreductase (decarboxylating, CoA-acetylating) (MNXR5704_i), EC 1.2.1.-, 1.2.1.18
   CO(2) + acetyl-CoA(4-) + NADPH <-> CoA + 3-oxopropanoate + NADP(+)  (intracellular)
   Genes: XCC1260

4. L-Alanine:3-oxopropanoate aminotransferase (MNXR738_i), EC 2.6.1.18
   3-oxopropanoate + L-alanine zwitterion <-> beta-alanine zwitterion + pyruvate  (intracellular)
   Genes: XCC2357 or MetaCyc_GIXZ_2355_MONOMER

5. beta-alanine:2-oxoglutarate aminotransferase (MNXR32735_i), EC 2.6.1.19, 2.6.1.55
   3-oxopropanoate + L-glutamate <-> beta-alanine zwitterion + 2-oxoglutarate  (intracellular)
   Genes: XCC2357

6. (2S,3R)-3-hydroxybutane-1,2,3-tricarboxylate pyruvate-lyase (succinate-forming) (MNXR3442_i), EC 4.1.3.30
   pyruvate + succinate(2-) <-> (2S,3R)-3-hydroxybutane-1,2,3-tricarboxylate  (intracellular)
   Genes: XCC1031 or MetaCyc_GIXZ_1030_MONOMER

7. (2S,3R)-3-Hydroxybutane-1,2,3-tricarboxylate hydro-lyase (MNXR3548_i), EC 4.2.1.99
   (2S,3R)-3-hydroxybutane-1,2,3-tricarboxylate <-> (Z)-but-2-ene-1,2,3-tricarboxylate + H2O  (intracellular)
   Genes: XCC1863

8. 3-oxopropanoate:NADP+ oxidoreductase (CoA-malonylating) (MNXR8994_i), EC 1.2.1.-, 1.2.1.18, 1.2.1.75
   H(+) + malonyl-CoA(5-) + NADPH <-> CoA + 3-oxopropanoate + NADP(+)  (intracellular)
   Genes: XCC1260

9. Acetyl-CoA:carbon-dioxide ligase (ADP-forming) (MNXR358_i), EC 6.4.1.2
   H(+) + malonyl-CoA(5-) + ADP + phosphate <-> acetyl-CoA(4-) + ATP + bicarbonate  (intracellular)
   Genes: XCC0515 or XCC0517 or XCC1357 or XCC2540

10. (S)-Methylmalonate semialdehyde:NAD+ oxidoreductase (CoA-propanoylating) (MNXR3609_i), EC 1.2.1.27
   CoA + NAD(+) + (S)-methylmalonate semialdehyde <-> NADH(2-) + CO(2) + propionyl-CoA(4-)  (intracellular)
   Genes: XCC1260

11. 3-Oxopropanoate:NAD+ oxidoreductase (decarboxylating, CoA-acetylating) (MNXR15324_i), EC 1.2.1.18
   H(+) + NADH(2-) + (R)-methylmalonyl-CoA(5-) <-> CoA + NAD(+) + (S)-methylmalonate semialdehyde  (intracellular)
   Genes: XCC1260

12. Propane-1,3-diol:NAD+ 1-oxidoreductase (MNXR15038_i), EC 1.1.1.1, 1.1.1.202
   H(+) + NADH(2-) + propanal <-> propan-1-ol + NAD(+)  (intracellular)
   Genes: MetaCyc_GIXZ_29_MONOMER or MetaCyc_GIXZ_1212_MONOMER or MetaCyc_GIXZ_2728_MONOMER or MetaCyc_GIXZ_3387_MONOMER or MetaCyc_GIXZ_3473_MONOMER

13. Propionyladenylate:CoA propionyltransferase (MNXR5630_i), EC 6.2.1.1, 6.2.1.17
   H(+) + AMP + propionyl-CoA(4-) <-> CoA + propanoyl-AMP(1-)  (intracellular)
   Genes: XCC4060

14. ATP:propanoate adenylyltransferase (MNXR5887_i), EC 2.8.3.1, 6.2.1.1, 6.2.1.17
   H(+) + ATP + propionate <-> diphosphate(3-) + propanoyl-AMP(1-)  (intracellular)
   Genes: XCC4060

15. propanoyl-CoA:oxaloacetate C-propanoyltransferase (thioester-hydrolysing, 1-carboxyethyl-forming) (MNXR3444_i), EC 2.3.3.5, 4.1.3.31
   H2O + oxaloacetate + propionyl-CoA(4-) <-> H(+) + (2R,3S)-2-methylcitrate + CoA  (intracellular)
   Genes: XCC1032

16. 3-Hydroxypropionyl-CoA hydro-lyase (MNXR4458_i), EC 4.2.1.116, 4.2.1.17
   H2O + acryloyl-CoA(4-) <-> 3-hydroxypropanoyl-CoA(4-)  (intracellular)
   Genes: XCC1266

17. Succinate:CoA ligase (ADP-forming) (MNXR4958_i), EC 6.2.1.4, 6.2.1.5
   ADP + phosphate + succinyl-CoA(5-) <-> CoA + succinate(2-) + ATP  (intracellular)
   Genes: XCC3093 or XCC3094

18. Succinate:CoA ligase (GDP-forming) (MNXR55927_i), EC 6.2.1.4
   H(+) + CoA + succinate(2-) + GTP <-> GDP(2-) + phosphate + succinyl-CoA(5-)  (intracellular)
   Genes: XCC3093 or XCC3094

Genes: XCC3093, XCC3094, XCC0194, XCC1297, XCC1260, XCC1266, MetaCyc_GIXZ_1259_MONOMER, XCC2357, MetaCyc_GIXZ_2355_MONOMER, XCC0515, XCC0517, XCC1357, XCC2540, XCC1863, XCC4060, XCC1031, MetaCyc_GIXZ_1030_MONOMER, XCC1032, MetaCyc_GIXZ_29_MONOMER, MetaCyc_GIXZ_1212_MONOMER, MetaCyc_GIXZ_2728_MONOMER, MetaCyc_GIXZ_3387_MONOMER, MetaCyc_GIXZ_3473_MONOMER